A KEGG organism pathway
Organism: Aquirufa lenticrescens (Prokaryotes > Bacteria > Bacteroidota > Aquirufa) (part 4 of 5)
Projected from a reference pathway through KEGG orthologs, so not all of it need apply to this organism.

Further reactions:
- 1,4-Dihydroxy-2-naphthoate + all-trans-Polyprenyl diphosphate <=> Demethylmenaquinol. all-trans-Polyprenyl diphosphate + 1,4-Dihydroxy-2-naphthoate <=> Demethylmenaquinol + Diphosphate + CO2 (R10757, EC 2.5.1.74). Catalysed by 1,4-dihydroxy-2-naphthoate polyprenyltransferase: menA (G9X62_09205).
- Demethylmenaquinol <=> Menaquinol. Demethylmenaquinol + S-Adenosyl-L-methionine <=> Menaquinol + S-Adenosyl-L-homocysteine (R09736, EC 2.1.1.163). Catalysed by demethylmenaquinone methyltransferase / 2-methoxy-6-polyprenyl-1,4-benzoquinol methylase: ubiE (G9X62_07960).
- 2-Methoxy-6-all-trans-polyprenyl-1,4-benzoquinol <=> 5-Methoxy-2-methyl-3-(all-trans-polyprenyl)benzene-1,4-diol. S-Adenosyl-L-methionine + 2-Methoxy-6-all-trans-polyprenyl-1,4-benzoquinol <=> S-Adenosyl-L-homocysteine + 5-Methoxy-2-methyl-3-(all-trans-polyprenyl)benzene-1,4-diol (R09737, EC 2.1.1.201). Catalysed by demethylmenaquinone methyltransferase / 2-methoxy-6-polyprenyl-1,4-benzoquinol methylase: ubiE.
- UDP-glucose <=> UDP-glucuronate. UDP-glucose + H2O + 2 NAD+ <=> UDP-glucuronate + 2 NADH + 2 H+ (R00286, EC 1.1.1.22). Catalysed by UDPglucose 6-dehydrogenase: G9X62_06380, G9X62_09180.
- D-Xylulose <=> D-Xylulose 5-phosphate. ATP + D-Xylulose <=> ADP + D-Xylulose 5-phosphate (R01639, EC 2.7.1.17). Catalysed by xylulokinase: G9X62_10410.
- Cob(II)yrinate a,c diamide <=> Adenosyl cobyrinate a,c diamide. 2 ATP + 2 Cob(II)yrinate a,c diamide + [Reduced NADPH---hemoprotein reductase] <=> 2 Triphosphate + 2 Adenosyl cobyrinate a,c diamide + [Oxidized NADPH---hemoprotein reductase] (R12184, EC 2.5.1.17). Catalysed by cob(I)alamin adenosyltransferase: G9X62_00955.
- 2-(1,2-Epoxy-1,2-dihydrophenyl)acetyl-CoA <=> 2-Oxepin-2(3H)-ylideneacetyl-CoA (R09837, EC 5.3.3.18). Catalysed by 2-(1,2-epoxy-1,2-dihydrophenyl)acetyl-CoA isomerase: G9X62_08815.
- 3-Oxo-5,6-dehydrosuberyl-CoA <=> 5-Carboxy-2-pentenoyl-CoA. 3-Oxo-5,6-dehydrosuberyl-CoA + CoA <=> 5-Carboxy-2-pentenoyl-CoA + Acetyl-CoA (R09839, EC 2.3.1.223). Catalysed by 2-(1,2-epoxy-1,2-dihydrophenyl)acetyl-CoA isomerase: G9X62_08815.
- 3-Oxoadipyl-CoA <=> Succinyl-CoA. Succinyl-CoA + Acetyl-CoA <=> CoA + 3-Oxoadipyl-CoA (R00829, EC 2.3.1.16). Catalysed by acetyl-CoA acyltransferase: G9X62_07520.
- 3,4-Dihydroxy-L-phenylalanine <=> 4,5-seco-Dopa. 3,4-Dihydroxy-L-phenylalanine + Oxygen <=> 4,5-seco-Dopa (R08836, EC 1.13.11.-). Catalysed by 4,5-DOPA dioxygenase extradiol: ygiD (G9X62_07510).
- Coproporphyrin III <=> Fe-coproporphyrin III. Fe-coproporphyrin III + 2 H+ <=> Coproporphyrin III + Fe2+ (R11329, EC 4.99.1.9). Catalysed by protoporphyrin/coproporphyrin ferrochelatase: hemH.
- (Z)-But-2-ene-1,2,3-tricarboxylate <=> (2S,3R)-3-Hydroxybutane-1,2,3-tricarboxylate. (2S,3R)-3-Hydroxybutane-1,2,3-tricarboxylate <=> (Z)-But-2-ene-1,2,3-tricarboxylate + H2O (R04425, EC 4.2.1.99). Catalysed by aconitate hydratase A / 2-methylisocitrate dehydratase: G9X62_10105.
- L-Leucine <=> 4-Methyl-2-oxopentanoate. L-Leucine + 2-Oxoglutarate <=> 4-Methyl-2-oxopentanoate + L-Glutamate (R01090, EC 2.6.1.42). Catalysed by branched-chain amino acid aminotransferase: G9X62_00950.
- 3-Methylbutanoyl-CoA <=> 3-Methylcrotonyl-CoA. 3-Methylbutanoyl-CoA + FAD <=> 3-Methylcrotonyl-CoA + FADH2 (R04095, EC 1.3.8.7). Catalysed by acyl-CoA dehydrogenase: G9X62_09735.
- Oxaloacetate <=> L-Aspartate. L-Aspartate + 2-Oxoglutarate <=> Oxaloacetate + L-Glutamate (R00355, EC 2.6.1.1). Catalysed by aspartate aminotransferase: G9X62_01735.
- Pyruvate <=> L-Alanine. L-Alanine + 2-Oxoglutarate <=> Pyruvate + L-Glutamate (R00258, EC 2.6.1.2). Catalysed by alanine-synthesizing transaminase: G9X62_10525.
- Anthraniloyl-CoA <=> 2-Methylquinolin-4-ol. Anthraniloyl-CoA + 2 Malonyl-CoA <=> 2-Methylquinolin-4-ol + 3 CO2 + 3 CoA (R12049, EC 2.3.1.-). Catalysed by acyl carrier protein: G9X62_03600.
- Indoleglycerol phosphate <=> Indole. Indoleglycerol phosphate <=> Indole + D-Glyceraldehyde 3-phosphate (R02340, EC 4.2.1.20). Catalysed by tryptophan synthase alpha chain: G9X62_01270; tryptophan synthase beta chain: trpB.
- Pantetheine 4'-phosphate <=> Dephospho-CoA. ATP + Pantetheine 4'-phosphate <=> Diphosphate + Dephospho-CoA (R03035, EC 2.7.7.3). Catalysed by pantetheine-phosphate adenylyltransferase: coaD (G9X62_00065).
- Acetate <=> Acetyl-CoA. ATP + Acetate + CoA <=> AMP + Diphosphate + Acetyl-CoA (R00235, EC 6.2.1.1). Catalysed by acetyl-CoA synthetase: acs (G9X62_08905).
- L-Gulonate <=> L-Gulono-1,4-lactone. L-Gulono-1,4-lactone + H2O <=> L-Gulonate (R02933, EC 3.1.1.17). Catalysed by gluconolactonase: G9X62_02285.
- 5,10-Methylenetetrahydrofolate <=> 5-Methyltetrahydrofolate. 5-Methyltetrahydrofolate + NAD+ <=> 5,10-Methylenetetrahydrofolate + NADH + H+ (R07168, EC 1.5.1.54). Catalysed by methylenetetrahydrofolate reductase (NADH): metF (G9X62_09130).
- 2-Oxo-3-hydroxy-4-phosphobutanoate <=> O-Phospho-4-hydroxy-L-threonine. O-Phospho-4-hydroxy-L-threonine + 2-Oxoglutarate <=> 2-Oxo-3-hydroxy-4-phosphobutanoate + L-Glutamate (R05085, EC 2.6.1.52). Catalysed by phosphoserine aminotransferase: G9X62_02170, serC.
- 3-Amino-2-oxopropyl phosphate <=> Pyridoxine phosphate. 3-Amino-2-oxopropyl phosphate + 1-Deoxy-D-xylulose 5-phosphate <=> Pyridoxine phosphate + Orthophosphate + 2 H2O (R05838, EC 2.6.99.2). Catalysed by pyridoxine 5-phosphate synthase: G9X62_07280.
- Pyridoxine phosphate <=> Pyridoxal phosphate. Pyridoxine phosphate + Oxygen <=> Hydrogen peroxide + Pyridoxal phosphate (R00278, EC 1.4.3.5). Catalysed by pyridoxamine 5'-phosphate oxidase: pdxH (G9X62_00590).
- D-Glyceraldehyde 3-phosphate <=> 3-Phospho-D-glycerate. D-Glyceraldehyde 3-phosphate + NADP+ + H2O <=> 3-Phospho-D-glycerate + NADPH + H+ (R01058, EC 1.2.1.9). Catalysed by glyceraldehyde-3-phosphate dehydrogenase (NADP+): G9X62_00050.
- Thiamin monophosphate <=> Thiamine. Thiamin monophosphate + H2O <=> Thiamine + Orthophosphate (R02135, EC 3.1.3.100). Catalysed by ribosome biogenesis GTPase / thiamine phosphate phosphatase: rsgA (G9X62_00815).
- Thiamine <=> Thiamin diphosphate. ATP + Thiamine <=> AMP + Thiamin diphosphate (R00619, EC 2.7.6.2). Catalysed by thiamine pyrophosphokinase: G9X62_08525.
- 2-trans,6-trans-Farnesal <=> Farnesoic acid. 2-trans,6-trans-Farnesal + NAD+ + H2O <=> Farnesoic acid + NADH + H+ (R08146, EC 1.2.1.3). Catalysed by aldehyde dehydrogenase (NAD+): G9X62_10160.
- L-Threonine <=> 2-Oxobutanoate. L-Threonine <=> 2-Oxobutanoate + Ammonia (R00996, EC 4.3.1.19). Catalysed by threonine dehydratase: ilvA (G9X62_07775).
- 7,8-Dihydroneopterin 3'-triphosphate <=> 6-Pyruvoyltetrahydropterin. 7,8-Dihydroneopterin 3'-triphosphate <=> 6-Pyruvoyltetrahydropterin + Triphosphate (R04286, EC 4.2.3.12). Catalysed by 6-pyruvoyltetrahydropterin/6-carboxytetrahydropterin synthase: G9X62_09960, G9X62_10775.
- L-Serine <=> O-Acetyl-L-serine. L-Serine + Acetyl-CoA <=> O-Acetyl-L-serine + CoA (R00586, EC 2.3.1.30). Catalysed by serine O-acetyltransferase: G9X62_06650.
- Ammonia <=> L-Glutamine. ATP + L-Glutamate + Ammonia <=> ADP + Orthophosphate + L-Glutamine (R00253, EC 6.3.1.2). Catalysed by glutamine synthetase: G9X62_10020, G9X62_10025.
- Phosphoenolpyruvate <=> (2R)-O-Phospho-3-sulfolactate. (2R)-O-Phospho-3-sulfolactate <=> Sulfite + Phosphoenolpyruvate (R07476, EC 4.4.1.19). Catalysed by phosphosulfolactate synthase: G9X62_01485.
- (2R)-3-Sulfolactate <=> 3-Sulfopyruvate. (2R)-3-Sulfolactate + NAD+ <=> 3-Sulfopyruvate + NADH + H+ (R07136, EC 1.1.1.37). Catalysed by malate dehydrogenase: mdh.
- N-Acetylornithine <=> L-Ornithine. N-Acetylornithine + H2O <=> Acetate + L-Ornithine (R00669, EC 3.5.1.16). Catalysed by acetylornithine deacetylase: G9X62_08005.
- L-Tyrosine <=> 3-(4-Hydroxyphenyl)pyruvate. L-Tyrosine + 2-Oxoglutarate <=> 3-(4-Hydroxyphenyl)pyruvate + L-Glutamate (R00734, EC 2.6.1.1, 2.6.1.9). Catalysed by aspartate aminotransferase: G9X62_01735; histidinol-phosphate aminotransferase: hisC.
- Dihydroceramide <=> N-Acylsphingosine. Dihydroceramide + 2 Ferrocytochrome b5 + Oxygen + 2 H+ <=> N-Acylsphingosine + 2 Ferricytochrome b5 + 2 H2O (R06519, EC 1.14.19.17). Catalysed by sphingolipid 4-desaturase/C4-monooxygenase: G9X62_10210.
- L-Serine <=> Pyruvate. L-Serine <=> Pyruvate + Ammonia (R00220, EC 4.3.1.19). Catalysed by threonine dehydratase: ilvA.
- 3-Aminopropanal <=> beta-Alanine. 3-Aminopropanal + NAD+ + H2O <=> beta-Alanine + NADH + H+ (R00904, EC 1.2.1.3). Catalysed by aldehyde dehydrogenase (NAD+): G9X62_10160.
- 8-Amino-7-(carboxyamino)nonanoate <=> Dethiobiotin. 8-Amino-7-(carboxyamino)nonanoate + ATP <=> Dethiobiotin + ADP + Orthophosphate (R12934, EC 6.3.3.3). Catalysed by dethiobiotin synthetase: bioD.
- 1D-myo-Inositol 3-phosphate <=> myo-Inositol. 1D-myo-Inositol 3-phosphate + H2O <=> myo-Inositol + Orthophosphate (R01187, EC 3.1.3.25). Catalysed by myo-inositol-1(or 4)-monophosphatase: G9X62_08705.
- L-Arginine <=> Agmatine. L-Arginine <=> Agmatine + CO2 (R00566, EC 4.1.1.19). Catalysed by arginine decarboxylase: G9X62_06910.
- N4-Acetylaminobutanal <=> 4-Acetamidobutanoate. N4-Acetylaminobutanal + NAD+ + H2O <=> 4-Acetamidobutanoate + NADH + H+ (R05050, EC 1.2.1.3). Catalysed by aldehyde dehydrogenase (NAD+): G9X62_10160.
- (S)-Malate <=> Pyruvate + CO2. (S)-Malate + NADP+ <=> Pyruvate + CO2 + NADPH + H+ (R00216, EC 1.1.1.40). Catalysed by malate dehydrogenase (oxaloacetate-decarboxylating)(NADP+): G9X62_00565.
- 2,5-Dioxopentanoate <=> 2-Oxoglutarate. 2,5-Dioxopentanoate + NADP+ + H2O <=> 2-Oxoglutarate + NADPH + H+ (R00264, EC 1.2.1.26, 1.2.1.3). Catalysed by aldehyde dehydrogenase (NAD+): G9X62_10160; 2,5-dioxopentanoate dehydrogenase: G9X62_08880.
- Sedoheptulose 7-phosphate <=> D-glycero-alpha-D-manno-Heptose 7-phosphate (R09769, EC 5.3.1.28). Catalysed by D-sedoheptulose 7-phosphate isomerase: lpcA, G9X62_06375.
- alpha-Carotene <=> Zeinoxanthin. alpha-Carotene + 2 Reduced ferredoxin + H+ + Oxygen <=> Zeinoxanthin + 2 Oxidized ferredoxin + H2O (R07530, EC 1.14.15.24). Catalysed by beta-carotene 3-hydroxylase: G9X62_06835.
- alpha-D-Glucose 6-phosphate <=> D-Glucose 1-phosphate. D-Glucose 1-phosphate <=> alpha-D-Glucose 6-phosphate (R00959, EC 5.4.2.2). Catalysed by phosphoglucomutase: G9X62_02755.
- L-Arogenate <=> L-Phenylalanine. L-Arogenate <=> L-Phenylalanine + H2O + CO2 (R00691, EC 4.2.1.51). Catalysed by chorismate mutase / prephenate dehydratase: pheA.
- L-Glutamate 5-semialdehyde <=> L-Glutamate. L-Glutamate 5-semialdehyde + NADP+ + H2O <=> L-Glutamate + NADPH + H+ (R13148, EC 1.2.1.88). Catalysed by 1-pyrroline-5-carboxylate dehydrogenase: pruA (G9X62_06785).
- myo-Inositol <=> D-Glucuronate. myo-Inositol + Oxygen <=> D-Glucuronate + H2O (R01184, EC 1.13.99.1). Catalysed by inositol oxygenase: G9X62_02065.
- D-Glucose 1-phosphate <=> D-Glucose 6-phosphate (R08639, EC 5.4.2.2). Catalysed by phosphoglucomutase: G9X62_02755.
- UDP-N-acetyl-alpha-D-glucosamine <=> UDP-N-acetyl-D-mannosamine (R00420, EC 5.1.3.14). Catalysed by UDP-N-acetylglucosamine 2-epimerase (non-hydrolysing): wecB (G9X62_02580).
- Hexadecanoic acid <=> Palmitoyl-CoA. ATP + Hexadecanoic acid + CoA <=> AMP + Palmitoyl-CoA + Diphosphate (R01280, EC 6.2.1.3). Catalysed by long-chain-fatty-acid---CoA ligase: G9X62_00935, G9X62_05535.
- Ubiquinone + NADH + H+ => Ubiquinol + NAD+. Ubiquinone + NADH + H+ + 4 H+ <=> Ubiquinol + NAD+ + 4 H+ (R11945, EC 7.1.1.2). Catalysed by NADH-quinone oxidoreductase subunit A: G9X62_02495, G9X62_06665; NADH-quinone oxidoreductase subunit B: G9X62_01705, G9X62_02500; NADH-quinone oxidoreductase subunit C: G9X62_01710, G9X62_02505; NADH-quinone oxidoreductase subunit D: G9X62_02510, G9X62_04000; NADH-quinone oxidoreductase subunit E: G9X62_02515; NADH-quinone oxidoreductase subunit F: nuoF (G9X62_02520); NADH-quinone oxidoreductase subunit G: G9X62_02525; NADH-quinone oxidoreductase subunit H: nuoH (G9X62_02530), G9X62_08965; NADH-quinone oxidoreductase subunit I: G9X62_02535; NADH-quinone oxidoreductase subunit J: G9X62_02540; NADH-quinone oxidoreductase subunit K: nuoK (G9X62_01950), nuoK (G9X62_04150); NADH-quinone oxidoreductase subunit L: nuoL (G9X62_04155); NADH-quinone oxidoreductase subunit M: G9X62_04160, G9X62_07075.
- D-Ribose 5-phosphate <=> 5-Phospho-alpha-D-ribose 1-diphosphate. ATP + D-Ribose 5-phosphate <=> AMP + 5-Phospho-alpha-D-ribose 1-diphosphate (R01049, EC 2.7.6.1). Catalysed by ribose-phosphate pyrophosphokinase: G9X62_10100.
- 2-Oxoadipate <=> Glutaryl-CoA. 2-Oxoadipate + CoA + NAD+ <=> Glutaryl-CoA + CO2 + NADH + H+ (R01933, EC 1.2.1.-). Catalysed by dihydrolipoyl dehydrogenase: lpdA; 2-oxoglutarate dehydrogenase E2 component (dihydrolipoamide succinyltransferase): odhB, G9X62_10000.
- Malonyl-[acyl-carrier protein] + Hexadecanoyl-[acp] <=> 3-Oxostearoyl-[acp]. Hexadecanoyl-[acp] + Malonyl-[acyl-carrier protein] <=> 3-Oxostearoyl-[acp] + Acyl-carrier protein + CO2 (R07762, EC 2.3.1.179). Catalysed by 3-oxoacyl-[acyl-carrier-protein] synthase II: fabF.
- 3-Oxostearoyl-[acp] <=> (3R)-3-Hydroxyoctadecanoyl-[acyl-carrier protein]. 3-Oxostearoyl-[acp] + NADPH + H+ <=> (3R)-3-Hydroxyoctadecanoyl-[acyl-carrier protein] + NADP+ (R07763, EC 1.1.1.100). Catalysed by 3-oxoacyl-[acyl-carrier protein] reductase: fabG.
- Links beta-Carotene and Zeaxanthin. beta-Carotene + 4 Reduced ferredoxin + 2 H+ + 2 Oxygen <=> Zeaxanthin + 4 Oxidized ferredoxin + 2 H2O (R09747, EC 1.14.15.24). Catalysed by beta-carotene 3-hydroxylase: G9X62_06835.
- Zeaxanthin <=> Adonixanthin. Zeaxanthin + 2 Reduced acceptor + 2 Oxygen <=> Adonixanthin + 2 Acceptor + 3 H2O (R07571, EC 1.14.99.64). Catalysed by beta-carotene/zeaxanthin 4-ketolase: G9X62_08050.
- Adonixanthin <=> Astaxanthin. Adonixanthin + 2 Reduced acceptor + 2 Oxygen <=> Astaxanthin + 2 Acceptor + 3 H2O (R07573, EC 1.14.99.64). Catalysed by beta-carotene/zeaxanthin 4-ketolase: G9X62_08050.
- Hexadecanoyl-[acp] <=> Hexadecenoyl-[acyl-carrier protein]. Hexadecanoyl-[acp] + 2 Reduced ferredoxin + Oxygen + 2 H+ <=> Hexadecenoyl-[acyl-carrier protein] + 2 Oxidized ferredoxin + 2 H2O (R08161, EC 1.14.19.2). Catalysed by acyl-[acyl-carrier protein] desaturase: G9X62_00905.
- Acetoacetyl-CoA <=> Acetoacetate. Succinyl-CoA + Acetoacetate <=> Succinate + Acetoacetyl-CoA (R00410, EC 2.8.3.5). Catalysed by 3-oxoacid CoA-transferase: G9X62_02890.
- Crotonoyl-CoA <=> Butanoyl-CoA. Butanoyl-CoA + NAD+ <=> Crotonoyl-CoA + NADH + H+ (R01171, EC 1.3.1.44). Catalysed by enoyl-[acyl-carrier protein] reductase / trans-2-enoyl-CoA reductase (NAD+): G9X62_05840.
- Methylmalonate <=> (R)-Methylmalonyl-CoA. Methylmalonate + CoA + ATP <=> (R)-Methylmalonyl-CoA + AMP + Diphosphate (R03383, EC 6.2.1.-). Catalysed by malonyl-CoA/methylmalonyl-CoA synthetase: G9X62_04740.
- Propanoyl-CoA <=> 2-Methylacetoacetyl-CoA. Propanoyl-CoA + Acetyl-CoA <=> CoA + 2-Methylacetoacetyl-CoA (R00927, EC 2.3.1.16). Catalysed by acetyl-CoA acyltransferase: G9X62_07520.
- L-Glutamate <=> L-Glutamine. L-Glutamine + H2O <=> L-Glutamate + Ammonia (R00256, EC 3.5.1.2, 6.3.5.5). Catalysed by carbamoyl-phosphate synthase large subunit: carB; carbamoyl-phosphate synthase small subunit: carA; phosphoribosylformylglycinamidine synthase subunit PurQ / glutaminase: purQ.
- 2-Oxoglutaramate <=> 2-Oxoglutarate. 2-Oxoglutaramate + H2O <=> 2-Oxoglutarate + Ammonia (R00269, EC 3.5.1.3). Catalysed by omega-amidase: G9X62_03545.
- L-Glutamate <=> D-Glutamate (R00260, EC 5.1.1.3). Catalysed by glutamate racemase: murI (G9X62_01100).
- 2-Oxoglutarate <=> L-Glutamate. 2 L-Glutamate + NADP+ <=> L-Glutamine + 2-Oxoglutarate + NADPH + H+ (R00114, EC 1.4.1.13). Catalysed by glutamate synthase (NADPH) large chain: gltB; glutamate synthase (NADPH) small chain: G9X62_10495.
- L-Glutamate <=> (S)-1-Pyrroline-5-carboxylate. (S)-1-Pyrroline-5-carboxylate + NAD+ + 2 H2O <=> L-Glutamate + NADH + H+ (R00707, EC 1.2.1.88). Catalysed by 1-pyrroline-5-carboxylate dehydrogenase: pruA.
- (4R)-4-Hydroxy-2-oxoglutarate <=> L-erythro-4-Hydroxyglutamate. L-erythro-4-Hydroxyglutamate + 2-Oxoglutarate <=> (4R)-4-Hydroxy-2-oxoglutarate + L-Glutamate (R05052, EC 2.6.1.1). Catalysed by aspartate aminotransferase: G9X62_01735.
- L-erythro-4-Hydroxyglutamate <=> L-1-Pyrroline-3-hydroxy-5-carboxylate. L-1-Pyrroline-3-hydroxy-5-carboxylate + NAD+ + 2 H2O <=> L-erythro-4-Hydroxyglutamate + NADH + H+ (R04444, EC 1.2.1.88). Catalysed by 1-pyrroline-5-carboxylate dehydrogenase: pruA.
- L-erythro-4-Hydroxyglutamate <=> L-1-Pyrroline-3-hydroxy-5-carboxylate. L-1-Pyrroline-3-hydroxy-5-carboxylate + NADP+ + 2 H2O <=> L-erythro-4-Hydroxyglutamate + NADPH + H+ (R04445, EC 1.2.1.88). Catalysed by 1-pyrroline-5-carboxylate dehydrogenase: pruA.
- L-erythro-4-Hydroxyglutamate <=> L-4-Hydroxyglutamate semialdehyde. L-erythro-4-Hydroxyglutamate + NADH + H+ <=> L-4-Hydroxyglutamate semialdehyde + NAD+ + H2O (R05051, EC 1.2.1.88). Catalysed by 1-pyrroline-5-carboxylate dehydrogenase: pruA.
- Hydroxypyruvate <=> 2-Hydroxy-3-oxopropanoate (R01394, EC 5.3.1.22). Catalysed by hydroxypyruvate isomerase: G9X62_07070.
- Glycine <=> L-2-Amino-3-oxobutanoic acid. Acetyl-CoA + Glycine <=> CoA + L-2-Amino-3-oxobutanoic acid (R00371, EC 2.3.1.29). Catalysed by glycine C-acetyltransferase: G9X62_11215.
- Glycine <=> L-Threonine. L-Threonine <=> Glycine + Acetaldehyde (R00751, EC 4.1.2.48). Catalysed by threonine aldolase: G9X62_00180.
- Acetate <=> Acetyl adenylate. ATP + Acetate <=> Diphosphate + Acetyl adenylate (R00316, EC 6.2.1.1). Catalysed by acetyl-CoA synthetase: acs.
- Acetyl adenylate <=> Acetyl-CoA. Acetyl adenylate + CoA <=> AMP + Acetyl-CoA (R00236, EC 6.2.1.1). Catalysed by acetyl-CoA synthetase: acs.
- Acetaldehyde <=> Acetate. Acetaldehyde + NAD+ + H2O <=> Acetate + NADH + H+ (R00710, EC 1.2.1.3). Catalysed by aldehyde dehydrogenase (NAD+): G9X62_10160.
- alpha-D-Ribose 1,2-cyclic phosphate 5-phosphate <=> D-Ribose 1,5-bisphosphate. alpha-D-Ribose 1,2-cyclic phosphate 5-phosphate + H2O <=> D-Ribose 1,5-bisphosphate (R10205, EC 3.1.4.55). Catalysed by phosphoribosyl 1,2-cyclic phosphate phosphodiesterase: G9X62_02210.
- Pyruvate <=> Acetyl-CoA. Pyruvate + CoA + NAD+ <=> Acetyl-CoA + CO2 + NADH + H+ (R00209, EC 1.2.1.104). Catalysed by pyruvate dehydrogenase E1 component subunit alpha: pdhA (G9X62_04750); pyruvate dehydrogenase E1 component subunit beta: G9X62_03485; dihydrolipoyl dehydrogenase: lpdA; pyruvate dehydrogenase E2 component (dihydrolipoyllysine-residue acetyltransferase): G9X62_10700.
- L-Cysteate <=> 3-Sulfopyruvate. L-Cysteate + 2-Oxoglutarate <=> 3-Sulfopyruvate + L-Glutamate (R02433, EC 2.6.1.1). Catalysed by aspartate aminotransferase: G9X62_01735.
- 3-Sulfinylpyruvate <=> 3-Sulfino-L-alanine. 3-Sulfino-L-alanine + 2-Oxoglutarate <=> 3-Sulfinylpyruvate + L-Glutamate (R02619, EC 2.6.1.1). Catalysed by aspartate aminotransferase: G9X62_01735.
- L-Cysteine + [Enzyme]-cysteine <=> [Enzyme]-S-sulfanylcysteine. [Enzyme]-cysteine + L-Cysteine <=> [Enzyme]-S-sulfanylcysteine + L-Alanine (R07460, EC 2.8.1.7). Catalysed by cysteine desulfurase: G9X62_03225, G9X62_03675, G9X62_10190.
- Mercaptopyruvate <=> L-Cysteine. L-Cysteine + 2-Oxoglutarate <=> Mercaptopyruvate + Glutamate (R00896, EC 2.6.1.1). Catalysed by aspartate aminotransferase: G9X62_01735.
- Phosphoenolpyruvate <=> Pyruvate. Nucleoside triphosphate + Pyruvate <=> NDP + Phosphoenolpyruvate (R02320, EC 2.7.1.40). Catalysed by pyruvate kinase: pyk.
- Oxaloacetate <=> L-Aspartate. L-Aspartate + H2O + Oxygen <=> Oxaloacetate + Ammonia + Hydrogen peroxide (R00357, EC 1.4.3.16). Catalysed by L-aspartate oxidase: nadB.
- 2-Oxoglutarate <=> Succinyl-CoA. 2-Oxoglutarate + CoA + NAD+ <=> Succinyl-CoA + CO2 + NADH + H+ (R08549, EC 1.2.1.105). Catalysed by 2-oxoglutarate dehydrogenase E1 component: G9X62_08765; dihydrolipoyl dehydrogenase: lpdA; 2-oxoglutarate dehydrogenase E2 component (dihydrolipoamide succinyltransferase): odhB, G9X62_10000.
- D-Glutamate <=> D-Glutamine. D-Glutamine + H2O <=> D-Glutamate + Ammonia (R01579, EC 3.5.1.2). Catalysed by phosphoribosylformylglycinamidine synthase subunit PurQ / glutaminase: purQ.
- 2-Methylpropanoyl-CoA <=> 2-Methylprop-2-enoyl-CoA. 2-Methylpropanoyl-CoA + Acceptor <=> 2-Methylprop-2-enoyl-CoA + Reduced acceptor (R02661, EC 1.3.8.7). Catalysed by acyl-CoA dehydrogenase: G9X62_09735.
- (S)-Methylmalonate semialdehyde <=> Methylmalonate. (S)-Methylmalonate semialdehyde + NAD+ + H2O <=> Methylmalonate + NADH + H+ (R03869, EC 1.2.1.3). Catalysed by aldehyde dehydrogenase (NAD+): G9X62_10160.
- L-Phenylalanine <=> 2-Phenylacetamide. L-Phenylalanine + Oxygen <=> 2-Phenylacetamide + CO2 (R00698, EC 1.11.1.21). Catalysed by catalase-peroxidase: katG (G9X62_05965).
- Isoquercitrin <=> Rutin. Rutin + H2O <=> Isoquercitrin + beta-L-Rhamnose (R13063, EC 3.2.1.40). Catalysed by alpha-L-rhamnosidase: G9X62_10995.
- 4-Coumaryl alcohol <=> p-Hydroxyphenyl lignin (R04007, EC 1.11.1.21). Catalysed by catalase-peroxidase: katG.
- Coniferyl alcohol <=> Guaiacyl lignin (R02596, EC 1.11.1.21). Catalysed by catalase-peroxidase: katG.
- Sinapyl alcohol <=> Syringyl lignin (R03919, EC 1.11.1.21). Catalysed by catalase-peroxidase: katG.
- Itaconate <=> Itaconyl-CoA. ATP + Itaconate + CoA <=> ADP + Orthophosphate + Itaconyl-CoA (R02404, EC 6.2.1.5). Catalysed by succinyl-CoA synthetase alpha subunit: sucD; succinyl-CoA synthetase beta subunit: sucC.
- GTP <=> Guanosine 3'-diphosphate 5'-triphosphate. ATP + GTP <=> AMP + Guanosine 3'-diphosphate 5'-triphosphate (R00429, EC 2.7.6.5). Catalysed by GTP diphosphokinase / guanosine-3',5'-bis(diphosphate) 3'-diphosphatase: G9X62_02625.
- Guanosine 3'-diphosphate 5'-triphosphate <=> Guanosine 3',5'-bis(diphosphate). Guanosine 3'-diphosphate 5'-triphosphate + H2O <=> Guanosine 3',5'-bis(diphosphate) + Orthophosphate (R03409, EC 3.6.1.11, 3.6.1.40). Catalysed by exopolyphosphatase / guanosine-5'-triphosphate,3'-diphosphate pyrophosphatase: G9X62_09085.
- Guanosine 3',5'-bis(diphosphate) <=> GDP. Guanosine 3',5'-bis(diphosphate) + H2O <=> GDP + Diphosphate (R00336, EC 3.1.7.2). Catalysed by GTP diphosphokinase / guanosine-3',5'-bis(diphosphate) 3'-diphosphatase: G9X62_02625.
- GDP <=> GTP. GTP + Pyruvate <=> GDP + Phosphoenolpyruvate (R00430, EC 2.7.1.40). Catalysed by pyruvate kinase: pyk.
- Xanthosine 5'-phosphate <=> Xanthosine. Xanthosine 5'-phosphate + H2O <=> Xanthosine + Orthophosphate (R02719, EC 3.1.3.5). Catalysed by 5'/3'-nucleotidase: surE.
- dGTP <=> dGMP. dGTP + H2O <=> dGMP + Diphosphate (R01855, EC 3.6.1.-). Catalysed by XTP/dITP diphosphohydrolase: rdgB (G9X62_02435).
- Deoxyguanosine <=> dGMP. dGMP + H2O <=> Deoxyguanosine + Orthophosphate (R01968, EC 3.1.3.5). Catalysed by 5'/3'-nucleotidase: surE.
- Dihydrofolate <=> Folate. Dihydrofolate + NAD+ <=> Folate + NADH + H+ (R02235, EC 1.5.1.3). Catalysed by dihydrofolate reductase: G9X62_01640.
- Folate <=> Tetrahydrofolate. Tetrahydrofolate + 2 NAD+ <=> Folate + 2 NADH + 2 H+ (R00937, EC 1.5.1.3). Catalysed by dihydrofolate reductase: G9X62_01640.
- Tetrahydrofolate <=> 10-Formyltetrahydrofolate. L-Methionyl-tRNA + 10-Formyltetrahydrofolate <=> Tetrahydrofolate + N-Formylmethionyl-tRNA (R03940, EC 2.1.2.9). Catalysed by methionyl-tRNA formyltransferase: G9X62_01815.
- Tetrahydrofolate <=> 5,10-Methenyltetrahydrofolate. 5'-Phosphoribosylglycinamide + 5,10-Methenyltetrahydrofolate + H2O <=> 5'-Phosphoribosyl-N-formylglycinamide + Tetrahydrofolate (R04326, EC 2.1.2.2). Catalysed by phosphoribosylglycinamide formyltransferase 1: purN.
- Folate <=> Tetrahydrofolate. Tetrahydrofolate + 2 NADP+ <=> Folate + 2 NADPH + 2 H+ (R00940, EC 1.5.1.3). Catalysed by dihydrofolate reductase: G9X62_01640.
- Dihydrofolate <=> Folate. Dihydrofolate + NADP+ <=> Folate + NADPH + H+ (R02236, EC 1.5.1.3). Catalysed by dihydrofolate reductase: G9X62_01640.
- Thiosulfate <=> Sulfite. Thiosulfate + Cyanide ion <=> Sulfite + Thiocyanate (R01931, EC 2.8.1.1). Catalysed by thiosulfate sulfurtransferase: G9X62_00690, G9X62_00730.
- AMP <=> Adenine. AMP + H2O <=> Adenine + D-Ribose 5-phosphate (R00182, EC 3.2.2.4). Catalysed by AMP nucleosidase: G9X62_09195.
- Adenosine <=> Adenine. Adenosine + Orthophosphate <=> Adenine + alpha-D-Ribose 1-phosphate (R01561, EC 2.4.2.1). Catalysed by purine-nucleoside/S-methyl-5'-thioadenosine phosphorylase / adenosine deaminase: pgeF.
- dATP <=> dADP. dATP + Pyruvate <=> dADP + Phosphoenolpyruvate (R01138, EC 2.7.1.40). Catalysed by pyruvate kinase: pyk.
- dADP <=> dAMP. ATP + dAMP <=> ADP + dADP (R01547, EC 2.7.4.3). Catalysed by adenylate kinase: G9X62_07885.
- dAMP <=> Deoxyadenosine. dAMP + H2O <=> Deoxyadenosine + Orthophosphate (R02088, EC 3.1.3.5). Catalysed by 5'/3'-nucleotidase: surE.
- L-Methionine <=> L-Methionine S-oxide. L-Methionine + Thioredoxin disulfide + H2O <=> L-Methionine S-oxide + Thioredoxin (R02025, EC 1.8.4.14). Catalysed by L-methionine (R)-S-oxide reductase: G9X62_01610.
- Cob(I)yrinate a,c diamide <=> Adenosyl cobyrinate a,c diamide. Cob(I)yrinate a,c diamide + ATP <=> Adenosyl cobyrinate a,c diamide + Triphosphate (R05220, EC 2.5.1.17). Catalysed by cob(I)alamin adenosyltransferase: G9X62_00955.
- Dimethylallyl diphosphate <=> tRNA containing 6-isopentenyladenosine. Dimethylallyl diphosphate + tRNA adenine <=> Diphosphate + tRNA containing 6-isopentenyladenosine (R01122, EC 2.5.1.75). Catalysed by tRNA dimethylallyltransferase: G9X62_00205, miaA (G9X62_08930).
- 3-Methyl-2-oxobutanoic acid <=> L-Valine. L-Valine + Pyruvate <=> 3-Methyl-2-oxobutanoic acid + L-Alanine (R01215, EC 2.6.1.66). Catalysed by alanine-synthesizing transaminase: G9X62_10525.
- alpha-D-Glucose <=> D-Fructose (R00878, EC 5.3.1.5). Catalysed by xylose isomerase: xylA (G9X62_07355).
- D-Fructose <=> D-Fructose 6-phosphate. ATP + D-Fructose <=> ADP + D-Fructose 6-phosphate (R00760, EC 2.7.1.4). Catalysed by fructokinase: G9X62_00810, G9X62_08215.
- D-Fructose 1-phosphate <=> Glycerone phosphate. D-Fructose 1-phosphate <=> Glycerone phosphate + D-Glyceraldehyde (R02568, EC 4.1.2.13). Catalysed by fructose-bisphosphate aldolase, class II: fbaA.
- alpha-D-Glucose <=> beta-D-Glucose (R01602, EC 5.1.3.3). Catalysed by aldose 1-epimerase: G9X62_06175.
- beta-D-Glucose <=> beta-D-Glucose 6-phosphate. ATP + beta-D-Glucose <=> ADP + beta-D-Glucose 6-phosphate (R01600, EC 2.7.1.2). Catalysed by glucokinase: G9X62_03605.
- alpha-D-Glucose <=> Dextrin. Dextrin + H2O <=> D-Glucose + Dextrin (R01791, EC 3.2.1.3). Catalysed by glucan 1,4-alpha-glucosidase: G9X62_05050.
- CTP <=> CMP. CTP + H2O <=> CMP + Diphosphate (R00515, EC 3.6.1.-). Catalysed by nucleoside triphosphate pyrophosphatase: maf (G9X62_09245).
- CMP <=> Cytidine. CMP + H2O <=> Cytidine + Orthophosphate (R00511, EC 3.1.3.5). Catalysed by 5'/3'-nucleotidase: surE.
- Malonate <=> Malonyl-CoA. ATP + Malonate + CoA <=> AMP + Diphosphate + Malonyl-CoA (R12300, EC 6.2.1.76, 6.2.1.-). Catalysed by malonyl-CoA/methylmalonyl-CoA synthetase: G9X62_04740.
- CMP <=> Cytidine. ATP + Cytidine <=> ADP + CMP (R00513, EC 2.7.1.48). Catalysed by uridine kinase: udk (G9X62_02665).
- CMP <=> Cytidine. UTP + Cytidine <=> UDP + CMP (R00516). Catalysed by uridine kinase: udk.
- CMP <=> Cytidine. GTP + Cytidine <=> GDP + CMP (R00517, EC 2.7.1.48). Catalysed by uridine kinase: udk.
- CMP <=> Cytidine. dATP + Cytidine <=> dADP + CMP (R01548). Catalysed by uridine kinase: udk.
- CMP <=> Cytidine. dGTP + Cytidine <=> dGDP + CMP (R02091). Catalysed by uridine kinase: udk.
- CMP <=> Cytidine. dCTP + Cytidine <=> dCDP + CMP (R02371). Catalysed by uridine kinase: udk.
- CMP <=> Cytidine. dUTP + Cytidine <=> dUDP + CMP (R02372). Catalysed by uridine kinase: udk.
- CDP <=> CMP. ATP + CMP <=> ADP + CDP (R00512, EC 2.7.4.25). Catalysed by CMP/dCMP kinase: G9X62_08380.
- dUMP <=> dCMP. dCMP + H2O <=> dUMP + Ammonia (R01663, EC 3.5.4.12). Catalysed by dCMP deaminase: G9X62_09650.
- L-Serine <=> 5,10-Methylenetetrahydromethanopterin. L-Serine + 5,6,7,8-Tetrahydromethanopterin <=> 5,10-Methylenetetrahydromethanopterin + Glycine + H2O (R09099, EC 2.1.2.1). Catalysed by glycine hydroxymethyltransferase: G9X62_01360.
- Uroporphyrinogen I <=> Coproporphyrinogen I. Uroporphyrinogen I <=> Coproporphyrinogen I + 4 CO2 (R04972, EC 4.1.1.37). Catalysed by uroporphyrinogen decarboxylase: hemE.
- Protoporphyrin <=> Magnesium protoporphyrin. ATP + Protoporphyrin + Magnesium cation + H2O <=> ADP + Orthophosphate + Magnesium protoporphyrin + 2 H+ (R03877, EC 6.6.1.1). Catalysed by magnesium chelatase subunit I: G9X62_00255.
- Heme <=> Heme O. Heme + H2O + trans,trans-Farnesyl diphosphate <=> Heme O + Diphosphate (R07411, EC 2.5.1.141). Catalysed by heme o synthase: cyoE (G9X62_01135).
- Hydroxyproline <=> L-1-Pyrroline-3-hydroxy-5-carboxylate. Hydroxyproline + NAD+ <=> L-1-Pyrroline-3-hydroxy-5-carboxylate + NADH + H+ (R03291, EC 1.5.1.2). Catalysed by pyrroline-5-carboxylate reductase: G9X62_01015.
- Hydroxyproline <=> L-1-Pyrroline-3-hydroxy-5-carboxylate. Hydroxyproline + NADP+ <=> L-1-Pyrroline-3-hydroxy-5-carboxylate + NADPH + H+ (R03293, EC 1.5.1.2). Catalysed by pyrroline-5-carboxylate reductase: G9X62_01015.
- alpha-D-Ribose 1-phosphate <=> D-Ribose 5-phosphate (R01057, EC 5.4.2.2). Catalysed by phosphoglucomutase: G9X62_02755.
- UMP <=> UTP. UTP + H2O <=> UMP + Diphosphate (R00662, EC 3.6.1.-). Catalysed by nucleoside triphosphate pyrophosphatase: maf.
- UMP <=> Uridine. UMP + H2O <=> Uridine + Orthophosphate (R00963, EC 3.1.3.5). Catalysed by 5'/3'-nucleotidase: surE.
- UMP <=> Uracil. UMP + Diphosphate <=> Uracil + 5-Phospho-alpha-D-ribose 1-diphosphate (R00966, EC 2.4.2.9). Catalysed by pyrimidine operon attenuation protein / uracil phosphoribosyltransferase: G9X62_01500, pyrR (G9X62_09410).
- UMP <=> Uridine. UTP + Uridine <=> UDP + UMP (R00967). Catalysed by uridine kinase: udk.
- UMP <=> Uridine. GTP + Uridine <=> GDP + UMP (R00968, EC 2.7.1.48). Catalysed by uridine kinase: udk.
- UMP <=> Uridine. ITP + Uridine <=> IDP + UMP (R00970). Catalysed by uridine kinase: udk.
- UMP <=> Uridine. dGTP + Uridine <=> dGDP + UMP (R01880). Catalysed by uridine kinase: udk.
- UMP <=> Uridine. dTTP + Uridine <=> dTDP + UMP (R02097). Catalysed by uridine kinase: udk.
- UMP <=> Uridine. dCTP + Uridine <=> dCDP + UMP (R02327). Catalysed by uridine kinase: udk.
- UMP <=> Uridine. dUTP + Uridine <=> dUDP + UMP (R02332). Catalysed by uridine kinase: udk.
- Thiamin diphosphate <=> Thiamin monophosphate. Thiamin diphosphate + H2O <=> Thiamin monophosphate + Orthophosphate (R00615, EC 3.6.1.-). Catalysed by ribosome biogenesis GTPase / thiamine phosphate phosphatase: rsgA.
- Thiamin diphosphate <=> Thiamin triphosphate. Thiamin diphosphate + ADP <=> Thiamin triphosphate + AMP (R11319, EC 2.7.4.3). Catalysed by adenylate kinase: G9X62_07885.
- Inositol 1-phosphate <=> myo-Inositol. Inositol 1-phosphate + H2O <=> myo-Inositol + Orthophosphate (R01185, EC 3.1.3.25). Catalysed by myo-inositol-1(or 4)-monophosphatase: G9X62_08705.

This pathway is Metabolic pathways - Aquirufa lenticrescens.
KEGG pathway alen01100
